One subsystem of Gut microbiome atlas model msp_0771, a genome-scale metabolic model of Clostridiales bacterium UBA644 (metagenomic species pangenome msp_0771): 5 reactions.
The model file names no subsystems; reactions are grouped by the subsystem or pathway that their identifiers have in BiGG, VMH, KEGG or MetaCyc, so a group may be only a fragment of its pathway.

reaction | equation | compartment | EC | gene rule | PMID
gamma-Amino-gamma-cyanobutanoate aminohydrolase | NH3 + L-Glutamate -> 2 H2O + H+ + 4-Amino-4-cyanobutanoic acid | cytosol | 3.5.5.1 | - | -
amygdalin beta-glucosidase | H2O + (R)-Amygdalin -> D-Glucose + (R)-Prunasin | cytosol | 3.2.1.117 | - | -
(R)-Prunasin beta-D-glucohydrolase | H2O + (R)-Prunasin -> D-Glucose + Mandelonitrile | cytosol | 3.2.1.118 | - | -
alpha-Aminopropiononitrile aminohydrolase | NH3 + Alanine -> 2 H2O + H+ + alpha-Aminopropiononitrile | cytosol | 3.5.5.1 | - | -
nitrilase | NH3 + L-Alanine -> 2 H2O + H+ + alpha-Aminopropiononitrile | cytosol | 3.5.5.1 | - | -

Subsystem: Cyanoamino acid metabolism